3,6-anhydro-alpha-L-galactopyranose degradation in an organism or community that the file does not name
Subsystem of ecoli_k12-draft (kshitijtandon/fisabio-gapseq-workshop), a genome-scale metabolic model of an organism or community that the file does not name. It holds 6 reactions and 5 genes.

1. ATP:2-dehydro-3-deoxy-D-gluconate 6-phosphotransferase, EC 2.7.1.178, 2.7.1.45
   ATP + 2-keto-3-deoxygluconate → H+ + ADP + 2-Keto-3-deoxy-6-phosphogluconate  (cytosol)
   Genes: NP_417983.2

2. 2-dehydro-3-deoxy-D-gluconate-6-phosphate D-glyceraldehyde-3-phosphate-lyase, EC 4.1.2.55, 4.1.2.14
   2-Keto-3-deoxy-6-phosphogluconate ⇌ Pyruvate + Glyceraldehyde3-phosphate  (cytosol)
   Genes: NP_416364.1

3. 2-dehydro-3-deoxy-D-galactonate-6-phosphate D-glyceraldehyde-3-phosphate-lyase (pyruvate-forming), EC 4.1.2.55, 4.1.2.21
   2-Dehydro-3-deoxy-D-galactonate 6-phosphate ⇌ Pyruvate + Glyceraldehyde3-phosphate  (cytosol)
   Genes: NP_416364.1 or YP_026238.1

4. D-4-Hydroxy-2-oxoglutarate glyoxylate-lyase, EC 4.1.2.55, 4.1.2.14
   (2R)-2-hydroxy-4-oxopentanedioate ⇌ Pyruvate + Glyoxalate  (cytosol)
   Genes: NP_416364.1

5. 2-Dehydro-3-deoxy-D-gluconate:NAD+ 5-oxidoreductase, EC 1.1.1.127
   NAD + 2-keto-3-deoxygluconate ⇌ H+ + NADH + 2,5-Diketo-3-deoxy-D-gluconate  (cytosol)
   Genes: NP_417254.4 or NP_417319.1

6. ATP:2-dehydro-3-deoxy-D-gluconate 6-phosphotransferase, EC 2.7.1.178, 2.7.1.45
   ATP + 2-keto-3-deoxygluconate → H+ + ADP + 2-Dehydro-3-deoxy-D-galactonate 6-phosphate  (cytosol)
   Genes: NP_417983.2

Genes: NP_416364.1, YP_026238.1, NP_417983.2, NP_417254.4, NP_417319.1